Generated by homology with MetaCyc database (JunGeng/Microbiota-D3): D-galactose degradation V (Leloir pathway)
Organism: Limosilactobacillus fermentum IFO 3956
4 reactions and 4 genes.

1. mutarotase;galactose-1-epimerase;Aldose 1-epimerase;aldose-1-epimerase, EC 5.1.3.3
   beta-D-galactopyranose <-> alpha-D-galactopyranose  (system)
   Genes: WP_012391698.1
   Rhea 28678

2. galactokinase, EC 2.7.1.6
   alpha-D-galactopyranose + ATP <-> ADP + alpha-D-galactose 1-phosphate + H+  (system)
   Genes: WP_012391786.1
   Rhea 13556; KEGG R01092

3. UDP-glucose 4-epimerase;UDP-galactose 4-epimerase;UDP-D-glucose/UDP-D-galactose 4-epimerase;UDP-glucose-4-epimerase, EC 5.1.3.2
   UDP-alpha-D-glucose <-> UDP-alpha-D-galactose  (system)
   Genes: galE
   Rhea 22171; KEGG R00291

4. phosphoglucomutase;alpha-phosphoglucomutase, EC 5.4.2.2
   alpha-D-glucopyranose 1-phosphate <-> D-glucose-6-phosphate  (system)
   Genes: WP_012390866.1
   Rhea 23539; KEGG R00959